One subsystem of AGORA2 Streptococcus sanguinis SK330, a genome-scale metabolic model of Streptococcus sanguinis SK330, version 2.01: 6 reactions and 8 genes.

- Apigenin 7-O-beta-D-glucoside + UDP-apiose ⇌ Apigenin 7-O-[beta-D-apiosyl-(1->2)-beta-D-glucoside] + H+ + UDP in the cytosol. UDP-apiose:apigenin 7-O-beta-D-glucoside 2-O-beta-D-apiofuranosyltransferase, encoded by HMPREF9386_RS03240.
- L-arabinose + ATP ⇌ ADP + beta-L-Arabinose 1-phosphate in the cytosol. ATP:L-arabinose 1-phosphotransferase, encoded by WP_032909927.1 or HMPREF9386_RS01795.
- H2O + Stachyose ⇌ D-Galactose + Raffinose in the cytosol. a-galactosidase (stachyose) (EC 3.2.1.22), encoded by WP_002915389.1 or HMPREF9386_RS04920 or HMPREF9386_RS07640 or WP_002915949.1. MetaNetX MNXR35877.
- H2O + Raffinose → D-Galactose + Sucrose in the cytosol. Raffinose galactohydrolase (EC 3.2.1.22), encoded by WP_002915389.1 or WP_002915949.1 or HMPREF9386_RS04920 or HMPREF9386_RS07640. MetaNetX MNXR32322.
- H2O + Raffinose → D-Fructose + Melibiose in the cytosol. raffinose hydrolyzing enzyme (EC 3.2.1.26), encoded by HMPREF9386_RS02200. MetaNetX MNXR84097.
- H2O + Melibiose → D-Galactose + D-glucose in the cytosol. a-galactosidase (melibiose) (EC 3.2.1.22), encoded by WP_002915949.1 or HMPREF9386_RS07640 or HMPREF9386_RS04920 or WP_002915389.1. MetaNetX MNXR93706.

Subsystem: Plant polysaccharide degradation